Pathway: Microbial metabolism in diverse environments - Halomonas sp. KO116 (part 2 of 3)
KEGG pathway hak01120
Organism: Halomonas sp. KO116 (Prokaryotes > Bacteria > other Gammaproteobacteria > Halomonas)
Genes are placed on KEGG's reference pathway by orthology. The organism may not use every step.

Further reactions
* Isocitrate <=> Oxalosuccinate. Isocitrate + NADP+ <=> Oxalosuccinate + NADPH + H+ (R01899, EC 1.1.1.42). Catalysed by isocitrate dehydrogenase: KO116_03105.
* Oxalosuccinate <=> 2-Oxoglutarate. Oxalosuccinate <=> 2-Oxoglutarate + CO2 (R00268, EC 1.1.1.42). Catalysed by isocitrate dehydrogenase: KO116_03105.
* 2-Oxoglutarate <=> L-Glutamate. L-Glutamate + NADP+ + H2O <=> 2-Oxoglutarate + Ammonia + NADPH + H+ (R00248, EC 1.4.1.13, 1.4.1.4). Catalysed by glutamate dehydrogenase (NADP+): KO116_00478; glutamate synthase (NADPH) large chain: KO116_03588; glutamate synthase (NADPH) small chain: KO116_03587.
* 5-Aminopentanoate <=> 5-Oxopentanoate. 5-Aminopentanoate + 2-Oxoglutarate <=> 5-Oxopentanoate + L-Glutamate (R02274, EC 2.6.1.48). Catalysed by 4-aminobutyrate aminotransferase / (S)-3-amino-2-methylpropionate transaminase / 5-aminovalerate transaminase: KO116_00657, KO116_03605.
* 5-Oxopentanoate <=> Glutarate. 5-Oxopentanoate + NAD+ + H2O <=> Glutarate + NADH + H+ (R02401, EC 1.2.1.20). Catalysed by succinate-semialdehyde dehydrogenase / glutarate-semialdehyde dehydrogenase: KO116_00656, KO116_01341, KO116_01526, KO116_02419, KO116_03078.
* Glutaryl-CoA <=> Crotonoyl-CoA. Glutaryl-CoA + Electron-transferring flavoprotein <=> Crotonoyl-CoA + Reduced electron-transferring flavoprotein + CO2 (R02488, EC 1.3.8.6). Catalysed by glutaryl-CoA dehydrogenase: KO116_03601.
* L-Lysine <=> D-Lysine (R00460, EC 5.1.1.10). Catalysed by amino-acid racemase: KO116_03222.
* D-Lysine <=> 6-Amino-2-oxohexanoate (R13034). Catalysed by D-lysine oxidase: KO116_02282.
* Delta1-Piperideine-2-carboxylate <=> L-Pipecolate. L-Pipecolate + NADP+ <=> Delta1-Piperideine-2-carboxylate + NADPH + H+ (R02203, EC 1.5.1.21). Catalysed by delta1-piperideine-2-carboxylate reductase: KO116_03365.
* 2-Oxoadipate <=> (R)-2-Hydroxyglutarate. 2-Oxoadipate + Oxygen <=> (R)-2-Hydroxyglutarate + CO2 (R13011, EC 1.13.11.93). Catalysed by 2-oxoadipate dioxygenase/decarboxylase: KO116_00140.
* trans-3-Hydroxycinnamate <=> trans-2,3-Dihydroxycinnamate. trans-3-Hydroxycinnamate + Oxygen + NADH + H+ <=> trans-2,3-Dihydroxycinnamate + H2O + NAD+ (R06787, EC 1.14.13.127). Catalysed by 3-(3-hydroxy-phenyl)propionate hydroxylase: KO116_03916.
* 2-(1,2-Epoxy-1,2-dihydrophenyl)acetyl-CoA <=> 2-Oxepin-2(3H)-ylideneacetyl-CoA (R09837, EC 5.3.3.18). Catalysed by 2-(1,2-epoxy-1,2-dihydrophenyl)acetyl-CoA isomerase: KO116_02125.
* 3-Oxo-5,6-dehydrosuberyl-CoA <=> 5-Carboxy-2-pentenoyl-CoA. 3-Oxo-5,6-dehydrosuberyl-CoA + CoA <=> 5-Carboxy-2-pentenoyl-CoA + Acetyl-CoA (R09839, EC 2.3.1.223). Catalysed by 2-(1,2-epoxy-1,2-dihydrophenyl)acetyl-CoA isomerase: KO116_02125.
* 5-Carboxy-2-pentenoyl-CoA <=> (3S)-3-Hydroxyadipyl-CoA. 5-Carboxy-2-pentenoyl-CoA + H2O <=> (3S)-3-Hydroxyadipyl-CoA (R06942, EC 4.2.1.17). Catalysed by 3-hydroxyacyl-CoA dehydrogenase / enoyl-CoA hydratase / 3-hydroxybutyryl-CoA epimerase / enoyl-CoA isomerase: KO116_01769.
* (3S)-3-Hydroxyadipyl-CoA <=> 3-Oxoadipyl-CoA. (3S)-3-Hydroxyadipyl-CoA + NAD+ <=> 3-Oxoadipyl-CoA + NADH + H+ (R06941, EC 1.1.1.157, 1.1.1.35). Catalysed by 3-hydroxybutyryl-CoA dehydrogenase: KO116_00151, KO116_00218, KO116_00498, KO116_02117, KO116_03232, KO116_P200054; 3-hydroxyacyl-CoA dehydrogenase / enoyl-CoA hydratase / 3-hydroxybutyryl-CoA epimerase / enoyl-CoA isomerase: KO116_01769.
* 3-Oxoadipyl-CoA <=> Succinyl-CoA. Succinyl-CoA + Acetyl-CoA <=> CoA + 3-Oxoadipyl-CoA (R00829, EC 2.3.1.16, 2.3.1.174). Catalysed by acetyl-CoA acyltransferase: KO116_01770; 3-oxoadipyl-CoA thiolase: KO116_00163.
* Acetate <=> Acetyl phosphate. ATP + Acetate <=> ADP + Acetyl phosphate (R00315, EC 2.7.2.1). Catalysed by acetate kinase: KO116_P100011.
* Acetate <=> Acetyl-CoA. ATP + Acetate + CoA <=> AMP + Diphosphate + Acetyl-CoA (R00235, EC 6.2.1.1). Catalysed by acetyl-CoA synthetase: KO116_01089, KO116_01747.
* 10-Formyltetrahydrofolate <=> 5,10-Methenyltetrahydrofolate. 5,10-Methenyltetrahydrofolate + H2O <=> 10-Formyltetrahydrofolate + H+ (R01655, EC 3.5.4.9). Catalysed by methylenetetrahydrofolate dehydrogenase (NADP+) / methenyltetrahydrofolate cyclohydrolase: KO116_02284.
* 5,10-Methenyltetrahydrofolate <=> 5,10-Methylenetetrahydrofolate. 5,10-Methylenetetrahydrofolate + NADP+ <=> 5,10-Methenyltetrahydrofolate + NADPH (R01220, EC 1.5.1.5). Catalysed by methylenetetrahydrofolate dehydrogenase (NADP+) / methenyltetrahydrofolate cyclohydrolase: KO116_02284.
* 5,10-Methylenetetrahydrofolate <=> 5-Methyltetrahydrofolate. 5-Methyltetrahydrofolate + NAD+ <=> 5,10-Methylenetetrahydrofolate + NADH + H+ (R07168, EC 1.5.1.54). Catalysed by methylenetetrahydrofolate reductase (NADH): KO116_04241.
* Maleamate <=> Maleic acid. Maleic acid + Ammonia <=> Maleamate + H2O (R03540, EC 3.5.1.107). Catalysed by maleamate amidohydrolase: KO116_00436.
* (2R)-3-Sulfolactate <=> 3-Sulfopyruvate. (2R)-3-Sulfolactate + NAD+ <=> 3-Sulfopyruvate + NADH + H+ (R07136, EC 1.1.1.37). Catalysed by malate dehydrogenase: KO116_00954.
* D-Galactonate <=> 2-Dehydro-3-deoxy-D-galactonate. D-Galactonate <=> 2-Dehydro-3-deoxy-D-galactonate + H2O (R03033, EC 4.2.1.6). Catalysed by galactonate dehydratase: KO116_01839.
* D-Fructose 6-phosphate <=> D-Fructose 1,6-bisphosphate. ATP + D-Fructose 6-phosphate <=> ADP + D-Fructose 1,6-bisphosphate (R00756, EC 2.7.1.11). Catalysed by ATP-dependent phosphofructokinase / diphosphate-dependent phosphofructokinase: KO116_02409.
* Oxaloacetate <=> Phosphoenolpyruvate. ATP + Oxaloacetate <=> ADP + Phosphoenolpyruvate + CO2 (R00341, EC 4.1.1.49). Catalysed by phosphoenolpyruvate carboxykinase (ATP): KO116_02976.
* (S)-Malate <=> Pyruvate + CO2. (S)-Malate + NADP+ <=> Pyruvate + CO2 + NADPH + H+ (R00216, EC 1.1.1.40). Catalysed by malate dehydrogenase (oxaloacetate-decarboxylating)(NADP+): KO116_01059.
* Nitrite <=> Ammonia. Ammonia + 3 NADP+ + 2 H2O <=> Nitrite + 3 NADPH + 3 H+ (R00789, EC 1.7.1.4). Catalysed by nitrite reductase [NAD(P)H] large subunit: KO116_03356.
* Thiosulfate <=> Tetrathionate. 2 Thiosulfate + 2 Ferricytochrome c <=> Tetrathionate + 2 Ferrocytochrome c (R00029, EC 1.8.2.2). Catalysed by thiosulfate dehydrogenase: KO116_02995.
* Thiosulfate <=> Sulfate. Thiosulfate + 5 H2O + 8 Ferricytochrome c <=> 2 Sulfate + 8 Ferrocytochrome c + 10 H+ (R10151). Catalysed by sulfur-oxidizing protein SoxY: KO116_00552.
* Acetaldehyde <=> Acetate. Acetaldehyde + NAD+ + H2O <=> Acetate + NADH + H+ (R00710, EC 1.2.1.3). Catalysed by aldehyde dehydrogenase (NAD+): KO116_00405, KO116_00628, KO116_01493, KO116_01525.
* Acetaldehyde <=> Acetate. Acetaldehyde + NADP+ + H2O <=> Acetate + NADPH + H+ (R00711, EC 1.2.1.-). Catalysed by aldehyde dehydrogenase: KO116_01173, KO116_P200141.
* Glycolate <=> Glyoxylate. Glycolate + NADP+ <=> Glyoxylate + NADPH + H+ (R00465, EC 1.1.1.79). Catalysed by glyoxylate/hydroxypyruvate reductase: KO116_01202, KO116_01527.
* Glycolate <=> Glyoxylate. Glycolate + Oxygen <=> Glyoxylate + Hydrogen peroxide (R00475, EC 1.1.3.15). Catalysed by glycolate dehydrogenase FAD-linked subunit: KO116_01114; glycolate dehydrogenase FAD-binding subunit: KO116_01112; glycolate dehydrogenase iron-sulfur subunit: KO116_01111.
* Glycolate <=> Glyoxylate. Glycolate + Acceptor <=> Glyoxylate + Reduced acceptor (R00476, EC 1.1.99.14). Catalysed by glycolate dehydrogenase FAD-linked subunit: KO116_01114; glycolate dehydrogenase FAD-binding subunit: KO116_01112; glycolate dehydrogenase iron-sulfur subunit: KO116_01111.
* Glycolate <=> Glyoxylate. Glycolate + NAD+ <=> Glyoxylate + NADH + H+ (R00717, EC 1.1.1.29). Catalysed by glycerate dehydrogenase: KO116_02268.
* Fumarate + Acetoacetate <=> 4-Fumarylacetoacetate. Acetoacetate + Fumarate <=> 4-Fumarylacetoacetate + H2O (R01364, EC 3.7.1.2). Catalysed by fumarylacetoacetate (FAA) hydrolase: KO116_03873.
* (S)-Malate <=> Glyoxylate. (S)-Malate + CoA <=> Acetyl-CoA + H2O + Glyoxylate (R00472, EC 2.3.3.9). Catalysed by malate synthase: KO116_00305.
* Pyruvate <=> Phosphoenolpyruvate. ATP + Pyruvate <=> ADP + Phosphoenolpyruvate (R00200, EC 2.7.1.40). Catalysed by pyruvate kinase: KO116_01153.
* Phosphonoacetaldehyde <=> Acetaldehyde. Phosphonoacetaldehyde + H2O <=> Acetaldehyde + Orthophosphate (R00747, EC 3.11.1.1). Catalysed by phosphonoacetaldehyde hydrolase: KO116_00582.
* Pyruvate <=> Acetyl-CoA. Pyruvate + CoA + NAD+ <=> Acetyl-CoA + CO2 + NADH + H+ (R00209, EC 1.2.1.104). Catalysed by pyruvate dehydrogenase E1 component: KO116_01080; dihydrolipoyl dehydrogenase: KO116_02189, KO116_03164; pyruvate dehydrogenase E2 component (dihydrolipoyllysine-residue acetyltransferase): KO116_01081.
* Pyruvate + Succinate semialdehyde <=> 2,4-Dihydroxyhept-2-enedioate. Succinate semialdehyde + Pyruvate <=> 2,4-Dihydroxyhept-2-enedioate (R01647, EC 4.1.2.52). Catalysed by 4-hydroxy-2-oxoheptanedioate aldolase: KO116_00819.
* Succinate semialdehyde <=> Succinate. Succinate semialdehyde + NAD+ + H2O <=> Succinate + NADH + H+ (R00713, EC 1.2.1.16). Catalysed by succinate-semialdehyde dehydrogenase / glutarate-semialdehyde dehydrogenase: KO116_00656, KO116_01341, KO116_01526, KO116_02419, KO116_03078.
* Succinate semialdehyde <=> Succinate. Succinate semialdehyde + NADP+ + H2O <=> Succinate + NADPH + H+ (R00714, EC 1.2.1.16, 1.2.1.79). Catalysed by succinate-semialdehyde dehydrogenase / glutarate-semialdehyde dehydrogenase: KO116_00656, KO116_01341, KO116_01526, KO116_02419, KO116_03078.
* (S)-3-Hydroxybutanoyl-CoA <=> Acetoacetyl-CoA. (S)-3-Hydroxybutanoyl-CoA + NADP+ <=> Acetoacetyl-CoA + NADPH + H+ (R01976, EC 1.1.1.157). Catalysed by 3-hydroxybutyryl-CoA dehydrogenase: KO116_00151, KO116_00218, KO116_00498, KO116_02117, KO116_03232, KO116_P200054.
* 4-Methylcatechol <=> 3-Methyl-cis,cis-hexadienedioate. 4-Methylcatechol + Oxygen <=> 3-Methyl-cis,cis-hexadienedioate (R05299, EC 1.13.11.1). Catalysed by catechol 1,2-dioxygenase: KO116_00231, KO116_00237, KO116_00396, KO116_03900.
* 3-Methyl-cis,cis-hexadienedioate <=> 3-Methylmuconolactone (R09229, EC 5.5.1.1). Catalysed by muconate cycloisomerase: KO116_00229.
* L-Glutamate <=> L-Glutamine. 2 L-Glutamate + NADP+ <=> L-Glutamine + 2-Oxoglutarate + NADPH + H+ (R00114, EC 1.4.1.13). Catalysed by glutamate synthase (NADPH) large chain: KO116_03588; glutamate synthase (NADPH) small chain: KO116_03587.
* L-Glutamate <=> 2-Oxoglutarate. L-Glutamate + NAD+ + H2O <=> 2-Oxoglutarate + Ammonia + NADH + H+ (R00243, EC 1.4.1.2). Catalysed by glutamate dehydrogenase: KO116_03093.
* 2-Oxoglutarate <=> Succinyl-CoA. 2-Oxoglutarate + CoA + NAD+ <=> Succinyl-CoA + CO2 + NADH + H+ (R08549, EC 1.2.1.105). Catalysed by 2-oxoglutarate dehydrogenase E1 component: KO116_03166; dihydrolipoyl dehydrogenase: KO116_02189, KO116_03164; 2-oxoglutarate dehydrogenase E2 component (dihydrolipoamide succinyltransferase): KO116_03165.
* 4-Aminobutanoate <=> Succinate semialdehyde. 4-Aminobutanoate + 2-Oxoglutarate <=> Succinate semialdehyde + L-Glutamate (R01648, EC 2.6.1.19). Catalysed by 4-aminobutyrate aminotransferase / (S)-3-amino-2-methylpropionate transaminase / 5-aminovalerate transaminase: KO116_00657, KO116_03605.
* L-Glutamate <=> L-Glutamyl-tRNA(Glu). tRNA(Glu) + L-Glutamate + ATP <=> L-Glutamyl-tRNA(Glu) + Diphosphate + AMP (R05578, EC 6.1.1.17). Catalysed by glutamyl-tRNA synthetase: KO116_03172.
* L-Glutamyl-tRNA(Glu) <=> (S)-4-Amino-5-oxopentanoate. L-Glutamyl-tRNA(Glu) + NADPH + H+ <=> (S)-4-Amino-5-oxopentanoate + tRNA(Glu) + NADP+ (R04109, EC 1.2.1.70). Catalysed by glutamyl-tRNA reductase: KO116_01460.
* (S)-4-Amino-5-oxopentanoate <=> 5-Aminolevulinate. 5-Aminolevulinate <=> (S)-4-Amino-5-oxopentanoate (R02272, EC 5.4.3.8). Catalysed by glutamate-1-semialdehyde 2,1-aminomutase: KO116_00011.
* 5-Aminolevulinate <=> Porphobilinogen. 2 5-Aminolevulinate <=> Porphobilinogen + 2 H2O (R00036, EC 4.2.1.24). Catalysed by porphobilinogen synthase: KO116_01043.
* Porphobilinogen <=> Hydroxymethylbilane. 4 Porphobilinogen + H2O <=> Hydroxymethylbilane + 4 Ammonia (R00084, EC 2.5.1.61). Catalysed by hydroxymethylbilane synthase: KO116_00256.
* Hydroxymethylbilane <=> Uroporphyrinogen III. Hydroxymethylbilane <=> Uroporphyrinogen III + H2O (R03165, EC 4.2.1.75). Catalysed by uroporphyrinogen-III synthase: KO116_00255.
* Uroporphyrinogen III <=> Precorrin 2. 2 S-Adenosyl-L-methionine + Uroporphyrinogen III <=> 2 S-Adenosyl-L-homocysteine + Precorrin 2 (R03194, EC 2.1.1.107). Catalysed by uroporphyrin-III C-methyltransferase: KO116_02000, KO116_03354; uroporphyrin-III C-methyltransferase: KO116_00253.
* Isocitrate <=> Glyoxylate. Isocitrate <=> Succinate + Glyoxylate (R00479, EC 4.1.3.1). Catalysed by isocitrate/methylisocitrate lyase: KO116_03113.
* Isocitrate <=> 2-Oxoglutarate. Isocitrate + NAD+ <=> 2-Oxoglutarate + CO2 + NADH + H+ (R00709, EC 1.1.1.41). Catalysed by isocitrate dehydrogenase (NAD+): KO116_01227.
* 3-Phospho-D-glycerate <=> 3-Phosphonooxypyruvate. 3-Phospho-D-glycerate + NAD+ <=> 3-Phosphonooxypyruvate + NADH + H+ (R01513, EC 1.1.1.95). Catalysed by D-3-phosphoglycerate dehydrogenase / 2-oxoglutarate reductase: KO116_00339, KO116_01424.
* Glycerone phosphate <=> Methylglyoxal. Glycerone phosphate <=> Methylglyoxal + Orthophosphate (R01016, EC 4.2.3.3). Catalysed by methylglyoxal synthase: KO116_01818.
* D-Fructose 6-phosphate <=> D-Fructose 1,6-bisphosphate. Diphosphate + D-Fructose 6-phosphate <=> Orthophosphate + D-Fructose 1,6-bisphosphate (R00764, EC 2.7.1.90). Catalysed by ATP-dependent phosphofructokinase / diphosphate-dependent phosphofructokinase: KO116_02409.
* D-Ribose 5-phosphate <=> 5-Phospho-alpha-D-ribose 1-diphosphate. ATP + D-Ribose 5-phosphate <=> AMP + 5-Phospho-alpha-D-ribose 1-diphosphate (R01049, EC 2.7.6.1). Catalysed by ribose-phosphate pyrophosphokinase: KO116_01456.
* N6-Hydroxy-L-lysine <=> N6-Acetyl-N6-hydroxy-L-lysine. Acetyl-CoA + N6-Hydroxy-L-lysine <=> CoA + N6-Acetyl-N6-hydroxy-L-lysine (R03168, EC 2.3.1.102). Catalysed by acetyl CoA:N6-hydroxylysine acetyl transferase: KO116_03392.
* Glutaconyl-1-CoA <=> Crotonoyl-CoA. Glutaconyl-1-CoA <=> Crotonoyl-CoA + CO2 (R03028, EC 1.3.8.6, 7.2.4.5). Catalysed by carboxybiotin decarboxylase: KO116_03571.
* L-Serine <=> O-Acetyl-L-serine. L-Serine + Acetyl-CoA <=> O-Acetyl-L-serine + CoA (R00586, EC 2.3.1.30). Catalysed by serine O-acetyltransferase: KO116_03680.
* L-Serine <=> 5,10-Methylenetetrahydromethanopterin. L-Serine + 5,6,7,8-Tetrahydromethanopterin <=> 5,10-Methylenetetrahydromethanopterin + Glycine + H2O (R09099, EC 2.1.2.1). Catalysed by glycine hydroxymethyltransferase: KO116_00417, KO116_00438, KO116_00537, KO116_03004.
* 2-Phospho-D-glycerate <=> 3-Phospho-D-glycerate (R01518, EC 5.4.2.12). Catalysed by 2,3-bisphosphoglycerate-independent phosphoglycerate mutase: KO116_04267.
* 6-Phospho-D-gluconate <=> 6-Phospho-2-dehydro-D-gluconate. 6-Phospho-D-gluconate + NAD+ <=> 6-Phospho-2-dehydro-D-gluconate + NADH + H+ (R02032, EC 1.1.1.43). Catalysed by phosphogluconate 2-dehydrogenase: KO116_02812.
* 6-Phospho-D-gluconate <=> 6-Phospho-2-dehydro-D-gluconate. 6-Phospho-D-gluconate + NADP+ <=> 6-Phospho-2-dehydro-D-gluconate + NADPH + H+ (R02034, EC 1.1.1.43). Catalysed by phosphogluconate 2-dehydrogenase: KO116_02812.
* alpha-D-Glucose 6-phosphate <=> beta-D-Fructose 6-phosphate (R02740, EC 5.3.1.9). Catalysed by glucose-6-phosphate isomerase: KO116_01813, KO116_02778, KO116_02919.
* Toluate <=> cis-1,2-Dihydroxy-4-methylcyclohexa-3,5-diene-1-carboxylate. Toluate + Oxygen + NADPH + H+ <=> cis-1,2-Dihydroxy-4-methylcyclohexa-3,5-diene-1-carboxylate + NADP+ (R05291, EC 1.14.12.-). Catalysed by benzoate/toluate 1,2-dioxygenase subunit alpha: KO116_00232, KO116_03899; benzoate/toluate 1,2-dioxygenase subunit beta: KO116_00233, KO116_00241, KO116_03898.
* cis-1,2-Dihydroxy-4-methylcyclohexa-3,5-diene-1-carboxylate <=> 4-Methylcatechol. cis-1,2-Dihydroxy-4-methylcyclohexa-3,5-diene-1-carboxylate + NADP+ <=> 4-Methylcatechol + CO2 + NADPH + H+ (R05293, EC 1.3.1.67). Catalysed by dihydroxycyclohexadiene carboxylate dehydrogenase: KO116_00235.
* Benzene-1,2,4-triol <=> 2-Maleylacetate. Benzene-1,2,4-triol + Oxygen <=> 2-Maleylacetate (R03891, EC 1.13.11.37). Catalysed by hydroxyquinol 1,2-dioxygenase: KO116_02895.
* Benzene-1,2,4-triol <=> 3-Hydroxy-cis,cis-muconate. Benzene-1,2,4-triol + Oxygen <=> 3-Hydroxy-cis,cis-muconate (R04061, EC 1.13.11.37). Catalysed by hydroxyquinol 1,2-dioxygenase: KO116_02895.
* 2,5-Dihydroxybenzoate <=> Maleylpyruvate. 2,5-Dihydroxybenzoate + Oxygen <=> Maleylpyruvate (R02656, EC 1.13.11.4). Catalysed by gentisate 1,2-dioxygenase: KO116_03923.
* 4-Hydroxybenzoate <=> Phenol. 4-Hydroxybenzoate <=> Phenol + CO2 (R01238, EC 4.1.1.61). Catalysed by flavin prenyltransferase: KO116_01903.
* Phenol <=> Catechol. Phenol + Oxygen + NADPH + H+ <=> Catechol + NADP+ + H2O (R00815, EC 1.14.13.7). Catalysed by phenol 2-monooxygenase (NADPH): KO116_00395.
* 3,4-Dihydroxybenzoate <=> 3-Carboxy-cis,cis-muconate. 3,4-Dihydroxybenzoate + Oxygen <=> 3-Carboxy-cis,cis-muconate (R01631, EC 1.13.11.3). Catalysed by protocatechuate 3,4-dioxygenase, alpha subunit: KO116_00167; protocatechuate 3,4-dioxygenase, beta subunit: KO116_00166.
* Formate <=> CO2. Formate + NAD+ <=> H+ + CO2 + NADH (R00519, EC 1.17.1.9). Catalysed by formate dehydrogenase major subunit: KO116_00526, KO116_00740, KO116_P100147; formate dehydrogenase iron-sulfur subunit: KO116_00741; formate dehydrogenase subunit gamma: KO116_00742; formate dehydrogenase beta subunit: KO116_00525.
* 4-Hydroxybenzoate <=> 3,4-Dihydroxybenzoate. 4-Hydroxybenzoate + Oxygen + NADPH + H+ <=> 3,4-Dihydroxybenzoate + NADP+ + H2O (R01298, EC 1.14.13.2). Catalysed by p-hydroxybenzoate 3-monooxygenase: KO116_00173, KO116_00196.
* 4-Hydroxybenzoate <=> 4-Hydroxybenzoyl-CoA. 4-Hydroxybenzoyl-CoA + H2O <=> 4-Hydroxybenzoate + CoA (R01301, EC 3.1.2.23). Catalysed by 4-hydroxybenzoyl-CoA thioesterase: KO116_00194, KO116_00936.
* 3-Hydroxybenzoate <=> 2,5-Dihydroxybenzoate. 3-Hydroxybenzoate + Oxygen + NADH + H+ <=> 2,5-Dihydroxybenzoate + NAD+ + H2O (R02589, EC 1.14.13.24). Catalysed by 3-hydroxybenzoate 6-monooxygenase: KO116_03925.
* Benzoate <=> (1R,6S)-1,6-Dihydroxycyclohexa-2,4-diene-1-carboxylate. Benzoate + NADPH + H+ + Oxygen <=> (1R,6S)-1,6-Dihydroxycyclohexa-2,4-diene-1-carboxylate + NADP+ (R05622, EC 1.14.12.10). Catalysed by benzoate/toluate 1,2-dioxygenase subunit alpha: KO116_00232, KO116_03899; benzoate/toluate 1,2-dioxygenase subunit beta: KO116_00233, KO116_00241, KO116_03898.
* Formaldehyde <=> Formate. Formaldehyde + NAD+ + H2O <=> Formate + NADH + H+ (R00604, EC 1.2.1.46). Catalysed by glutathione-independent formaldehyde dehydrogenase: KO116_00524.
* S-(Hydroxymethyl)glutathione <=> S-Formylglutathione. S-(Hydroxymethyl)glutathione + NAD+ <=> S-Formylglutathione + NADH + H+ (R06983, EC 1.1.1.284). Catalysed by S-(hydroxymethyl)glutathione dehydrogenase / alcohol dehydrogenase: KO116_01278.
* S-Formylglutathione <=> Formate. S-Formylglutathione + H2O <=> Formate + Glutathione (R00527, EC 3.1.2.12). Catalysed by S-formylglutathione hydrolase: KO116_01279.
* 3-Cresol <=> 2,3-Dihydroxytoluene. 3-Cresol + Oxygen + NADPH + H+ <=> 2,3-Dihydroxytoluene + NADP+ + H2O (R03566, EC 1.14.13.7). Catalysed by phenol 2-monooxygenase (NADPH): KO116_00395.
* 3-Hydroxybenzaldehyde <=> 3-Hydroxybenzoate. 3-Hydroxybenzaldehyde + NAD+ + H2O <=> 3-Hydroxybenzoate + NADH + H+ (R07667, EC 1.2.1.28). Catalysed by benzaldehyde dehydrogenase (NAD): KO116_03910.
* 4-Cresol <=> 4-Hydroxybenzaldehyde. 4-Cresol + 4 Oxidized azurin + H2O <=> 4-Hydroxybenzaldehyde + 4 Reduced azurin + 4 H+ (R02675, EC 1.17.9.1). Catalysed by 4-cresol dehydrogenase (hydroxylating) flavoprotein subunit: KO116_00403.
* 4-Hydroxybenzaldehyde <=> 4-Hydroxybenzoate. 4-Hydroxybenzaldehyde + NAD+ + H2O <=> 4-Hydroxybenzoate + NADH + H+ (R01293, EC 1.2.1.28). Catalysed by benzaldehyde dehydrogenase (NAD): KO116_03910.
* Salicylate <=> Catechol. Salicylate + Oxygen + NADH + H+ <=> Catechol + CO2 + NAD+ + H2O (R00818, EC 1.14.13.1). Catalysed by salicylate hydroxylase: KO116_00227.
* D-Gluconic acid <=> 6-Phospho-D-gluconate. ATP + D-Gluconic acid <=> ADP + 6-Phospho-D-gluconate (R01737, EC 2.7.1.12). Catalysed by gluconokinase: KO116_03216.
* 2-Keto-D-gluconic acid <=> 6-Phospho-2-dehydro-D-gluconate. ATP + 2-Keto-D-gluconic acid <=> ADP + 6-Phospho-2-dehydro-D-gluconate (R02658, EC 2.7.1.13). Catalysed by dehydrogluconokinase: KO116_02811.
* L-Aspartate 4-semialdehyde <=> (2S,4S)-4-Hydroxy-2,3,4,5-tetrahydrodipicolinate. L-Aspartate 4-semialdehyde + Pyruvate <=> (2S,4S)-4-Hydroxy-2,3,4,5-tetrahydrodipicolinate + H2O (R10147, EC 4.3.3.7). Catalysed by 4-hydroxy-tetrahydrodipicolinate synthase: KO116_01073, KO116_01479.
* Ectoine <=> 5-Hydroxyectoine. Ectoine + 2-Oxoglutarate + Oxygen <=> 5-Hydroxyectoine + Succinate + CO2 (R08050, EC 1.14.11.55). Catalysed by ectoine hydroxylase: KO116_00988.
* 5-Hydroxyectoine <=> (2S,3S)-2-Acetamido-3-hydroxy-4-aminobutyrate. 5-Hydroxyectoine + H2O <=> (2S,3S)-2-Acetamido-3-hydroxy-4-aminobutyrate (R13638, EC 3.5.4.44). Catalysed by ectoine hydrolase: KO116_01203.
* (2S,3S)-2-Acetamido-3-hydroxy-4-aminobutyrate <=> 4-Amino-L-allothreonine. (2S,3S)-2-Acetamido-3-hydroxy-4-aminobutyrate + H2O <=> 4-Amino-L-allothreonine + Acetate (R13639, EC 3.5.1.125). Catalysed by N2-acetyl-L-2,4-diaminobutanoate deacetylase: KO116_01204.
* 3-Hydroxypimeloyl-CoA <=> 3-Oxopimeloyl-CoA. 3-Hydroxypimeloyl-CoA + NAD+ <=> 3-Oxopimeloyl-CoA + NADH + H+ (R05305, EC 1.1.1.35). Catalysed by 3-hydroxyacyl-CoA dehydrogenase / enoyl-CoA hydratase / 3-hydroxybutyryl-CoA epimerase / enoyl-CoA isomerase: KO116_01769; 3-hydroxyacyl-CoA dehydrogenase: KO116_02128.
* 3-Oxopimeloyl-CoA <=> Glutaryl-CoA. 3-Oxopimeloyl-CoA + CoA <=> Glutaryl-CoA + Acetyl-CoA (R05586, EC 2.3.1.16). Catalysed by acetyl-CoA acyltransferase: KO116_01770.
* Xanthine <=> Urate. Xanthine + NAD+ + H2O <=> Urate + NADH + H+ (R02103, EC 1.17.1.4). Catalysed by xanthine dehydrogenase YagR molybdenum-binding subunit: KO116_00302; xanthine dehydrogenase YagS FAD-binding subunit: KO116_00301; xanthine dehydrogenase small subunit: KO116_02065; xanthine dehydrogenase large subunit: KO116_02064.
* 5-Hydroxyisourate <=> 5-Hydroxy-2-oxo-4-ureido-2,5-dihydro-1H-imidazole-5-carboxylate. 5-Hydroxyisourate + H2O <=> 5-Hydroxy-2-oxo-4-ureido-2,5-dihydro-1H-imidazole-5-carboxylate (R06601, EC 3.5.2.17). Catalysed by 5-hydroxyisourate hydrolase: KO116_01134.
* (S)-Allantoin <=> Allantoate. (S)-Allantoin + H2O <=> Allantoate (R02425, EC 3.5.2.5). Catalysed by allantoinase: KO116_01145.
* Urea <=> HCO3- + Ammonia. Urea + 2 H2O <=> HCO3- + 2 Ammonia (R13420, EC 3.5.1.5). Catalysed by urease subunit alpha: KO116_00372; urease subunit beta: KO116_00371; urease subunit gamma: KO116_00370.
* Ammonia <=> L-Glutamine. ATP + L-Glutamate + Ammonia <=> ADP + Orthophosphate + L-Glutamine (R00253, EC 6.3.1.2). Catalysed by glutamine synthetase: KO116_04124.
* Allantoate <=> (S)-Ureidoglycine. Allantoate + H2O <=> (S)-Ureidoglycine + Ammonia + CO2 (R02423, EC 3.5.3.9). Catalysed by allantoate deiminase: KO116_00648.
* (S)-Ureidoglycine <=> (S)-Ureidoglycolate. (S)-Ureidoglycine + H2O <=> (S)-Ureidoglycolate + Ammonia (R05554, EC 3.5.3.26). Catalysed by (S)-ureidoglycine aminohydrolase: KO116_01151.
* (S)-Allantoin <=> (R)(-)-Allantoin (R03925, EC 5.1.99.3). Catalysed by allantoin racemase: KO116_01144.
* Acrylic acid <=> Propenoyl-CoA. Acetyl-CoA + Acrylic acid <=> Acetate + Propenoyl-CoA (R05509, EC 2.8.3.12). Catalysed by glutaconate CoA-transferase, subunit A: KO116_00161; glutaconate CoA-transferase, subunit B: KO116_00162.
* Acrylic acid <=> Acrylamide. Acrylic acid + Ammonia <=> Acrylamide + H2O (R05551, EC 3.5.1.4). Catalysed by amidase: KO116_00200.
* 3'-Phosphoadenylyl sulfate <=> Adenylyl sulfate. 3'-Phosphoadenylyl sulfate + H2O <=> Adenylyl sulfate + Orthophosphate (R00508, EC 3.1.3.7). Catalysed by 3'(2'), 5'-bisphosphate nucleotidase: KO116_00892, KO116_02912.
* O-Succinyl-L-homoserine + Hydrogen sulfide <=> L-Homocysteine + Succinate (R01288, EC 2.5.1.-). Catalysed by O-succinylhomoserine sulfhydrylase: KO116_01992.
* Hydrogen sulfide <=> Polysulfide. n Hydrogen sulfide + n Quinone <=> Polysulfide + n Hydroquinone (R10152, EC 1.8.5.4). Catalysed by sulfide:quinone oxidoreductase: KO116_02180.
* 3-Oxoadipate <=> 2-Maleylacetate. 3-Oxoadipate + NAD+ <=> 2-Maleylacetate + NADH + H+ (R02988, EC 1.3.1.32). Catalysed by maleylacetate reductase: KO116_00393, KO116_02898.
* 3-Oxoadipate <=> 2-Maleylacetate. 3-Oxoadipate + NADP+ <=> 2-Maleylacetate + NADPH + H+ (R02989, EC 1.3.1.32). Catalysed by maleylacetate reductase: KO116_00393, KO116_02898.
* Methanethiol <=> Dimethyl sulfide. S-Adenosyl-L-methionine + Methanethiol <=> S-Adenosyl-L-homocysteine + Dimethyl sulfide (R11546, EC 2.1.1.334). Catalysed by methanethiol S-methyltransferase: KO116_P100020.
* Anthranilate <=> Anthraniloyl-CoA. ATP + Anthranilate + CoA <=> AMP + Diphosphate + Anthraniloyl-CoA (R00982, EC 6.2.1.32). Catalysed by 2-aminobenzoate-CoA ligase: KO116_00942.
* Thiosulfate <=> Sulfite. Thiosulfate + Cyanide ion <=> Sulfite + Thiocyanate (R01931, EC 2.8.1.1). Catalysed by thiosulfate/3-mercaptopyruvate sulfurtransferase: KO116_01222, KO116_02742.
* Thiosulfate <=> Tetrathionate. Tetrathionate + 2 e- <=> 2 Thiosulfate (R10150). Catalysed by tetrathionate reductase subunit A: KO116_02181; tetrathionate reductase subunit B: KO116_02183; tetrathionate reductase subunit C: KO116_02182.
* Parapyruvate <=> Pyruvate. Parapyruvate <=> 2 Pyruvate (R00008, EC 4.1.3.17). Catalysed by 4-hydroxy-4-methyl-2-oxoglutarate aldolase: KO116_00454.
* Carbamoyl phosphate <=> Ammonia + CO2. ATP + Ammonia + HCO3- <=> ADP + Carbamoyl phosphate + H2O (R00150, EC 2.7.2.2). Catalysed by carbamate kinase: KO116_01389.
* D-Glucose 1-phosphate <=> UDP-glucose. UTP + D-Glucose 1-phosphate <=> Diphosphate + UDP-glucose (R00289, EC 2.7.7.9). Catalysed by UTP--glucose-1-phosphate uridylyltransferase: KO116_02252, KO116_02917.
